One subsystem of Pseudomonas_E_sp__S8_bc07__testmultiplegenomes_RAST_fbamodel_SEED_model (TheMEMOLab/SalmonMicrobialGenomeAtlas_SMGA), a genome-scale metabolic model of an organism or community that the file does not name: 7 reactions and 6 genes.
The model file names no subsystems; reactions are grouped by the subsystem or pathway that their identifiers have in BiGG, VMH, KEGG or MetaCyc, so a group may be only a fragment of its pathway.

- ATP + Ala-Ala + UDP-N-acetylmuramoyl-L-alanyl-gamma-D-glutamyl-L-lysine → ADP + Phosphate + H+ + UDPMurAc(oyl-L-Ala-D-gamma-Glu-L-Lys-D-Ala-D-Ala) in the cytosol_0. UDP-N-acetylmuramoyl-L-alanyl-D-glutamyl-L-lysine:alanyl-D-alanine (EC 6.3.2.10), encoded by Pseudomonas_E_sp._S8_bc07__testmultiplegenomes.RAST.CDS.5698.
- Undecaprenylphosphate + UDPMurAc(oyl-L-Ala-D-gamma-Glu-L-Lys-D-Ala-D-Ala) ⇌ UMP + MurAc(oyl-L-Ala-D-gamma-Glu-L-Lys-D-Ala-D-Ala)-diphospho- undecaprenol in the cytosol_0. UDPMurAcoyl L Ala D gamma Glu L Lys D Ala D Ala undecaprenyl phosphate phospho N acetylmuramoyl pentapeptide transferase (EC 2.7.8.13), encoded by Pseudomonas_E_sp._S8_bc07__testmultiplegenomes.RAST.CDS.5699.
- Undecaprenylphosphate + UDP-N-acetylmuramoyl-L-alanyl-D-glutamyl-6-carboxy-L-lysyl-D-alanyl- D-alanine ⇌ UMP + Undecaprenyl-diphospho-N-acetylmuramoyl-L-alanyl-D-glutamyl-meso-2-6-diaminopimeloyl-D-alanyl-D-alanine in the cytosol_0. UDP N acetylmuramoyl L alanyl gamma D glutamyl meso 2 6 diaminopimeloyl D alanyl D alanine undecaprenyl phosphate phospho N acetylmuramoyl pentapeptide transferase (EC 2.7.8.13), encoded by Pseudomonas_E_sp._S8_bc07__testmultiplegenomes.RAST.CDS.5699.
- UDP-N-acetylglucosamine + Undecaprenyl-diphospho-N-acetylmuramoyl-L-alanyl-D-glutamyl-meso-2-6-diaminopimeloyl-D-alanyl-D-alanine ⇌ UDP + Undecaprenyl-diphospho-N-acetylmuramoyl--N-acetylglucosamine-L-ala-D-glu-meso-2-6-diaminopimeloyl-D-ala-D-ala in the cytosol_0. UDP N acetyl D glucosamine undecaprenyl diphospho N acetylmuramoyl L alanyl gamma D glutamyl meso 2 6 diaminopimeloyl D alanyl D alanine 4 beta N acetylglucosaminlytransferase (EC 2.4.1.227), encoded by Pseudomonas_E_sp._S8_bc07__testmultiplegenomes.RAST.CDS.5703.
- UDP-N-acetylglucosamine + MurAc(oyl-L-Ala-D-gamma-Glu-L-Lys-D-Ala-D-Ala)-diphospho- undecaprenol ⇌ UDP + Undecaprenyl-diphospho-N-acetylmuramoyl-(N-acetylglucosamine)-L-alanyl-gamma-D-glutamyl-L-lysyl-D-alanyl-D-alanine in the cytosol_0. UDP N acetyl D glucosamine N acetyl alpha D muramyloyl L Ala gamma D Glu L Lys D Ala D Ala diphosphoundecaprenol 4 beta N acetylglucosaminlytransferase (EC 2.4.1.227), encoded by Pseudomonas_E_sp._S8_bc07__testmultiplegenomes.RAST.CDS.5703.
- ATP + NH3 + Undecaprenyl-diphospho-N-acetylmuramoyl-(N-acetylglucosamine)-L-alanyl-gamma-D-glutamyl-L-lysyl-D-alanyl-D-alanine → ADP + Phosphate + H+ + Undecaprenyl-diphospho-N-acetylmuramoyl-(N-acetylglucosamine)-L-alanyl-D-isoglutaminyl-L-lysyl-D-alanyl-D-alanine in the cytosol_0. Undecaprenyl diphospho N acetylmuramoyl N acetylglucosamine L alanyl gamma D glutamyl L lysyl D alanyl D alanine ammonia ligase ADP forming (EC 6.3.5.-), encoded by Pseudomonas_E_sp._S8_bc07__testmultiplegenomes.RAST.CDS.4086.
- H2O + Bactoprenyl diphosphate → Phosphate + 2 H+ + Undecaprenylphosphate in the cytosol_0. Undecaprenyl-diphosphate phosphohydrolase (EC 3.6.1.27), encoded by Pseudomonas_E_sp._S8_bc07__testmultiplegenomes.RAST.CDS.856 or Pseudomonas_E_sp._S8_bc07__testmultiplegenomes.RAST.CDS.6880.

Subsystem: Peptidoglycan biosynthesis